# Cysteine and methionine metabolism - Geobacillus thermoleovorans CCB_US3_UF5
KEGG pathway gte00270
Organism: Geobacillus thermoleovorans CCB_US3_UF5 (Prokaryotes > Bacteria > Bacilli > Geobacillus)
Projected from a reference pathway through KEGG orthologs, so not all of it need apply to this organism.
Only part of this genome's gene assignments is listed here.
Class: Metabolism > Amino acid metabolism

[Cysteine biosynthesis, methionine => cysteine (module M00609, partly present)]
Step 1: L-Methionine => S-Adenosyl-L-methionine. Reaction R00177.
Step 2: S-Adenosyl-L-methionine <=> S-Adenosyl-L-homocysteine (R10404, EC 2.1.1.-). Catalysed by putative AdoMet-dependent methyltransferase: GTCCBUS3UF5_28660.
Step 3: S-Adenosyl-L-homocysteine => S-Ribosyl-L-homocysteine. S-Adenosyl-L-homocysteine + H2O <=> S-Ribosyl-L-homocysteine + Adenine (R00194, EC 3.2.2.9). Catalysed by adenosylhomocysteine nucleosidase: GTCCBUS3UF5_28650.
Step 4: S-Ribosyl-L-homocysteine => L-Homocysteine. Reaction R01291.
Step 5: L-Homocysteine => L-Cystathionine. Reaction R10305.
Step 6: L-Cystathionine <=> L-Cysteine. L-Cystathionine + H2O <=> L-Cysteine + Ammonia + 2-Oxobutanoate (R01001, EC 4.4.1.1). Catalysed by cystathionine gamma-lyase / homocysteine desulfhydrase: GTCCBUS3UF5_28630.

[Further reactions]
5'-Methylthioadenosine => 5-Methylthio-D-ribose. 5'-Methylthioadenosine + H2O <=> Adenine + 5-Methylthio-D-ribose (R01401, EC 3.2.2.9). Catalysed by adenosylhomocysteine nucleosidase: GTCCBUS3UF5_28650.
5'-Methylthioadenosine => S-Methyl-5-thio-D-ribose 1-phosphate. 5'-Methylthioadenosine + Orthophosphate <=> Adenine + S-Methyl-5-thio-D-ribose 1-phosphate (R01402, EC 2.4.2.28). Catalysed by purine-nucleoside/S-methyl-5'-thioadenosine phosphorylase / adenosine deaminase: GTCCBUS3UF5_13170.
S-Methyl-5-thio-D-ribose 1-phosphate <=> S-Methyl-5-thio-D-ribulose 1-phosphate (R04420, EC 5.3.1.23). Catalysed by methylthioribose-1-phosphate isomerase: GTCCBUS3UF5_11230.
2,3-Diketo-5-methylthiopentyl-1-phosphate <=> 2-Hydroxy-3-keto-5-methylthiopentenyl-1-phosphate (R07393, EC 5.3.2.5). Catalysed by 2,3-diketo-5-methylthiopentyl-1-phosphate enolase: GTCCBUS3UF5_11270.
2-Hydroxy-3-keto-5-methylthiopentenyl-1-phosphate => 1,2-Dihydroxy-5-(methylthio)pent-1-en-3-one. 2-Hydroxy-3-keto-5-methylthiopentenyl-1-phosphate + H2O <=> 1,2-Dihydroxy-5-(methylthio)pent-1-en-3-one + Orthophosphate (R07394, EC 3.1.3.87). Catalysed by 2-hydroxy-3-keto-5-methylthiopentenyl-1-phosphate phosphatase: GTCCBUS3UF5_11280.
L-Aspartate => 4-Phospho-L-aspartate. ATP + L-Aspartate <=> ADP + 4-Phospho-L-aspartate (R00480, EC 2.7.2.4). Catalysed by aspartate kinase: GTCCBUS3UF5_35780.
L-Homoserine => O-Phospho-L-homoserine. ATP + L-Homoserine <=> ADP + O-Phospho-L-homoserine (R01771, EC 2.7.1.39). Catalysed by homoserine kinase: GTCCBUS3UF5_33170.
L-Cystathionine => L-Homocysteine. L-Cystathionine + H2O <=> L-Homocysteine + Ammonia + Pyruvate (R01286, EC 4.4.1.13). Catalysed by cysteine-S-conjugate beta-lyase: GTCCBUS3UF5_10310; cysteine-S-conjugate beta-lyase: GTCCBUS3UF5_32830.
L-Serine <=> O-Acetyl-L-serine. L-Serine + Acetyl-CoA <=> O-Acetyl-L-serine + CoA (R00586, EC 2.3.1.30). Catalysed by serine O-acetyltransferase: GTCCBUS3UF5_970.
L-Cysteine <=> Pyruvate. L-Cysteine + H2O <=> Hydrogen sulfide + Pyruvate + Ammonia (R00782, EC 4.4.1.1, 4.4.1.13). Catalysed by cysteine-S-conjugate beta-lyase: GTCCBUS3UF5_10310; cysteine-S-conjugate beta-lyase: GTCCBUS3UF5_32830; cystathionine gamma-lyase / homocysteine desulfhydrase: GTCCBUS3UF5_28630.
Mercaptopyruvate => 3-Mercaptolactate. 3-Mercaptolactate + NAD+ <=> Mercaptopyruvate + NADH + H+ (R03104, EC 1.1.1.27). Catalysed by L-lactate dehydrogenase: GTCCBUS3UF5_5950.
L-Cystine => Thiocysteine. L-Cystine + H2O <=> Pyruvate + Ammonia + Thiocysteine (R02408, EC 4.4.1.1, 4.4.1.13). Catalysed by cysteine-S-conjugate beta-lyase: GTCCBUS3UF5_10310; cysteine-S-conjugate beta-lyase: GTCCBUS3UF5_32830; cystathionine gamma-lyase / homocysteine desulfhydrase: GTCCBUS3UF5_28630.
3-Phosphonooxypyruvate <=> 3-Phospho-D-glycerate. 3-Phospho-D-glycerate + NAD+ <=> 3-Phosphonooxypyruvate + NADH + H+ (R01513, EC 1.1.1.95). Catalysed by D-3-phosphoglycerate dehydrogenase / 2-oxoglutarate reductase: GTCCBUS3UF5_25370.
(2R)-3-Sulfolactate <=> 3-Sulfopyruvate. (2R)-3-Sulfolactate + NAD+ <=> 3-Sulfopyruvate + NADH + H+ (R07136, EC 1.1.1.37). Catalysed by malate dehydrogenase: GTCCBUS3UF5_30790.

[Modules complete in this genome]
Cysteine biosynthesis, serine => cysteine (M00021)
Methionine salvage pathway (M00034)
